AGORA2 Streptococcus thermophilus CNRZ1066: Methionine and cysteine metabolism
Organism: Streptococcus thermophilus CNRZ1066
28 reactions and 43 genes.

1. O-Acetyl-L-homoserine acetate-lyase, EC 2.5.1.49
   O-Acetyl-L-homoserine + Reduced thioredoxin + thiosulfate(2-) ⇌ Acetate + H+ + L-homocysteine + Sulfite + Oxidized thioredoxin  (cytosol)
   Genes: STR_RS04810

2. cysteine synthase (Thiosulfate), EC 2.5.1.47
   O-Acetyl-L-serine + Reduced thioredoxin + thiosulfate(2-) ⇌ Acetate + L-cysteine + H+ + Sulfite + Oxidized thioredoxin  (cytosol)
   Genes: STR_RS01915 or H0506_RS04155 [WP_011225850.1]

3. Cysteine Desulfhydrase, EC 4.4.1.1
   L-cysteine + H2O → Hydrogen sulfide + Ammonium + Pyruvate  (cytosol)
   Genes: STR_RS04240 or (H0506_RS05635 [WP_011226136.1] or STR_RS05810 or H0506_RS04160 [WP_011227128.1])

4. O-acetylhomoserine (thiol)-lyase, EC 2.5.1.49
   O-Acetyl-L-homoserine + Hydrogen sulfide → Acetate + H+ + L-homocysteine  (cytosol)
   Genes: 299768.6.997.peg

5. Adenosylhomocysteinase, EC 3.3.1.1
   S-Adenosyl-L-homocysteine + H2O ⇌ Adenosine + L-homocysteine  (cytosol)
   Genes: WP_002946999.1

6. Cystathionine Beta-Synthase, EC 4.2.1.22
   L-homocysteine + L-serine → L-cystathionine + H2O  (cytosol)
   Genes: 299768.6.367_5.peg or 299768.6.860_8.peg

7. Cystathionine G-Lyase, EC 4.4.1.1
   L-cystathionine + H2O → 2-Oxobutanoate + L-cysteine + Ammonium  (cytosol)
   Genes: STR_RS04240

8. O-Acetyl-L-homoserine succinate-lyase (adding cysteine), EC 2.5.1.48
   O-Acetyl-L-homoserine + L-cysteine → Acetate + L-cystathionine + H+  (cytosol)
   Genes: 299768.6.352.peg

9. cystathionine b-lyase, EC 4.4.1.8
   L-cystathionine + H2O → L-homocysteine + Ammonium + Pyruvate  (cytosol)
   Genes: 299768.6.353_12.peg

10. homocysteine S-methyltransferase, EC 2.1.1.10
   S-Adenosyl-L-methionine + L-homocysteine → S-Adenosyl-L-homocysteine + H+ + L-methionine  (cytosol)
   Genes: 299768.6.591.peg

11. Methyltransferase, EC 2.1.1.-
   5 Methyltetrahydropteroyltri L glutamate + S-Adenosyl-L-homocysteine + H+ ⇌ S-Adenosyl-L-methionine + Tetrahydropteroyltri L glutamate  (cytosol)
   Genes: STR_RS09255 or STR_RS09260 or STR_RS03980 or metE [WP_002950451.1]

12. S-adenosyl-L-methionine:S-adenosyl-L-methionine 3-amino-3-carboxypropyltransferase
   3 S-Adenosyl-L-methionine ⇌ 3 5-Methylthioadenosine + 4 H+ + Nicotianamine  (cytosol)
   Genes: H0506_RS04155 [WP_011225850.1] or STR_RS01915

13. S-adenosylhomocysteine nucleosidase reversible, EC 3.2.2.9
   S-Adenosyl-L-homocysteine + H2O ⇌ Adenine + S-Ribosyl-L-homocysteine  (cytosol)
   Genes: STR_RS02885 and STR_RS02885

14. S-ribosylhomocysteine cleavage enzyme, EC 4.4.1.21
   S-Ribosyl-L-homocysteine → 4,5-dihydroxy-2,3-pentanedione + L-homocysteine  (cytosol)
   Genes: STR_RS02100 or H0506_RS02085 [WP_002885585.1]

15. Homocysteine Methyltransferase, EC 2.1.1.10
   L-homocysteine + S-Methyl-L-methionine → H+ + 2 L-methionine  (cytosol)
   Genes: WP_041826988.1 or STR_RS02980

16. Methionine Adenosyltransferase, EC 2.5.1.6
   ATP + H2O + L-methionine → S-Adenosyl-L-methionine + phosphate + Diphosphate  (cytosol)
   Genes: STR_RS05520

17. L-methionine-S-oxide reductase, reversible, EC 1.8.4.13, 1.8.4.14
   L-Methionine Sulfoxide + Reduced thioredoxin ⇌ H2O + L-methionine + Oxidized thioredoxin  (cytosol)
   Genes: STR_RS07670 or STR_RS06345

18. 5 methyltetrahydropteroyltriglutamate homocysteine S methyltransferase, EC 2.1.1.14
   5 Methyltetrahydropteroyltri L glutamate + L-homocysteine → L-methionine + Tetrahydropteroyltri L glutamate  (cytosol)
   Genes: 299768.6.801_18.peg

19. 3-sulfolactate bisulfite-lyase
   3-Sulfolactate ⇌ H+ + Pyruvate + Sulfite  (cytosol)
   Genes: gloA [WP_002951541.1] or STR_RS07175

20. O-succinylhomoserine lyase reversible, EC 4.2.99.9
   L-cysteine + O-Succinyl-L-homoserine ⇌ L-cystathionine + H+ + Succinate  (cytosol)
   Genes: H0506_RS01835 [WP_002946733.1] or STR_RS01845

21. cysteine synthase, EC 2.5.1.47
   O-Acetyl-L-serine + Hydrogen sulfide → Acetate + L-cysteine + H+  (cytosol)
   Genes: 299768.6.367_5.peg or 299768.6.860_8.peg

22. O-succinylhomoserine lyase (H2S), irreversible, EC 4.2.99.9
   Hydrogen sulfide + O-Succinyl-L-homoserine → H+ + L-homocysteine + Succinate  (cytosol)
   Genes: STR_RS04810

23. homoserine O-succinyltransferase, EC 2.3.1.46
   L-homoserine + Succinyl-CoA → CoA + O-Succinyl-L-homoserine  (cytosol)
   Genes: 299768.6.1210.peg

24. O-succinylhomoserine lyase (elimination)
   H2O + O-Succinyl-L-homoserine → 2-Oxobutanoate + H+ + Ammonium + Succinate  (cytosol)
   Genes: STR_RS01845 or H0506_RS01835 [WP_002946733.1]

25. 3-Mercaptolactate:NAD+ Oxidoreductase, EC 1.1.1.27
   3-Mercaptolactate + NAD+ ⇌ H+ + 3-mercaptopyruvate + NADH  (cytosol)
   Genes: STR_RS03295 or WP_011227325.1 or STR_RS06050 or H0506_RS03260 [WP_011227018.1]

26. Serine acetyltransferase (EC 2.3.1.30)
   Acetyl-CoA + L-serine → O-Acetyl-L-serine + CoA  (cytosol)
   Genes: 299768.6.1822_3.peg or 299768.6.85_1.peg or 299768.6.862_1.peg or 299768.6.863_1.peg

27. 2-keto-4-methylthiobutyrate transamination, EC 2.6.1.5, 2.6.1.57
   2-keto-4-methylthiobutyrate + L-glutamate → 2-Oxoglutarate + L-methionine  (cytosol)
   Genes: STR_RS02405

28. L-Serine Ammonia-Lyase Ec:4.3.1.17
   L-serine → Ammonium + Pyruvate  (cytosol)
   Genes: STR_RS06220 and STR_RS06225